Path2Models BMID000000141309: Xylene degradation
Organism: Escherichia coli O157:H7 str. Sakai
7 reactions and 13 genes.
The model assigns no subsystems; reactions are grouped by the KEGG pathway of their KEGG reaction, so a group may be only a fragment of its pathway. Arrows are two-way because the pipeline did not curate directions.

1. R02601, EC 4.2.1.-, 4.2.1.80
   H2O + 2-Hydroxy-2,4-pentadienoate <-> 4-hydroxy-2-oxopentanoate  (intracellular)
   Genes: ECs0405 or MetaCyc_GJFA_399_MONOMER

2. 4-hydroxy-2-oxopentanoate pyruvate-lyase (acetaldehyde-forming), EC 4.1.3.39
   pyruvate + acetaldehyde <-> 4-hydroxy-2-oxopentanoate  (intracellular)
   Genes: ECs0407 or MetaCyc_GJFA_401_MONOMER

3. acetaldehyde:NAD+ oxidoreductase (CoA-acetylating), EC 1.2.1.10
   H(+) + NADH(2-) + acetyl-CoA(4-) <-> CoA + acetaldehyde + NAD(+)  (intracellular)
   Genes: ECs0406 or ECs1741 or ECs3317 or MetaCyc_GJFA_1992_MONOMER or MetaCyc_GJFA_4431_MONOMER or MetaCyc_GJFA_400_MONOMER

4. R05247, EC 1.13.11.-, 1.14.12.-
   H(+) + NADH(2-) + dioxygen + p-cumate <-> cis-5,6-dihydroxy-4-isopropylcyclohexa-1,3-dienecarboxylate + NAD(+)  (intracellular)
   Genes: ECs3406 or ECs3408

5. R05297, EC 4.2.1.132, 4.2.1.80
   2-Hydroxy-cis-hex-2,4-dienoate + H2O <-> 4-hydroxy-2-oxohexanoate  (intracellular)
   Genes: ECs0405 or MetaCyc_GJFA_399_MONOMER

6. R05298, EC 4.1.3.-, 4.1.3.39
   pyruvate + propanal <-> 4-hydroxy-2-oxohexanoate  (intracellular)
   Genes: ECs0407 or MetaCyc_GJFA_401_MONOMER

7. 2-Hydroxy-5-methyl-cis,cis-muconate 2-Oxo-5-methyl-cis-muconate isomerase, EC 5.3.2.-
   2-Hydroxy-5-methyl-cis,cis-muconate <-> 5-methyl-2-oxo-3-hexene-1,6-dioate  (intracellular)
   Genes: ECs2064